Path2Models BMID000000142488: One carbon pool by folate
Organism: Thioalkalivibrio nitratireducens (strain DSM 14787 / UNIQEM 213 / ALEN2)
25 reactions and 13 genes.
The model assigns no subsystems; reactions are grouped by the KEGG pathway of their KEGG reaction, so a group may be only a fragment of its pathway. Arrows are two-way because the pipeline did not curate directions.

1. 5,10-Methylenetetrahydrofolate:dUMP C-methyltransferase (MNXR5095_i), EC 2.1.1.45
   (6R)-5,10-methylenetetrahydrofolate + dUMP <-> dTMP + dihydrofolate(2-)  (intracellular)
   Genes: TVNIR_1076
   KEGG R02101

2. 5,6,7,8-tetrahydrofolate:NAD+ oxidoreductase (MNXR14705_i), EC 1.5.1.3
   H(+) + NADH(2-) + dihydrofolate(2-) <-> (6S)-5,6,7,8-tetrahydrofolate + NAD(+)  (intracellular)
   Genes: TVNIR_1075
   KEGG R00936

3. dihydrofolate:NAD+ oxidoreductase (MNXR14999_i), EC 1.5.1.3
   H(+) + NADH(2-) + folate <-> dihydrofolate(2-) + NAD(+)  (intracellular)
   Genes: TVNIR_1075
   KEGG R02235

4. 5,6,7,8-tetrahydrofolate:NADP+ oxidoreductase (MNXR1561_i), EC 1.5.1.3
   H(+) + dihydrofolate(2-) + NADPH <-> NADP(+) + (6S)-5,6,7,8-tetrahydrofolate  (intracellular)
   Genes: TVNIR_1075
   KEGG R00939

5. dihydrofolate:NADP+ oxidoreductase (MNXR2269_i), EC 1.5.1.3
   H(+) + NADPH + folate <-> dihydrofolate(2-) + NADP(+)  (intracellular)
   Genes: TVNIR_1075
   KEGG R02236

6. 5-methyltetrahydrofolate:NADP+ oxidoreductase (MNXR3645_i), EC 1.5.1.20, 1.7.99.5
   H(+) + (6R)-5,10-methylenetetrahydrofolate + NADPH <-> 5-methyltetrahydrofolate(2-) + NADP(+)  (intracellular)
   Genes: TVNIR_0337
   KEGG R01224

7. 5-Methyltetrahydrofolate:L-homocysteine S-methyltransferase (MNXR3495_i), EC 2.1.1.13, 2.1.1.14
   L-methionine zwitterion + (6S)-5,6,7,8-tetrahydrofolate <-> homocysteine zwitterion + 5-methyltetrahydrofolate(2-)  (intracellular)
   Genes: TVNIR_0239 or TVNIR_3003
   KEGG R00946

8. 5-methyltetrahydrofolate:NAD+ oxidoreductase (MNXR3644_i), EC 1.5.1.20
   H(+) + NADH(2-) + (6R)-5,10-methylenetetrahydrofolate <-> 5-methyltetrahydrofolate(2-) + NAD(+)  (intracellular)
   Genes: TVNIR_0337
   KEGG R07168

9. 5-methyltetrahydrofolate:ferredoxin oxidoreductase (MNXR8683_i), EC 1.5.7.1
   2 H(+) + 2 reduced ferredoxin + (6R)-5,10-methylenetetrahydrofolate <-> 2 oxidized ferredoxin + 5-methyltetrahydrofolate(2-)  (intracellular)
   Genes: TVNIR_0337
   KEGG R01217

10. 5,6,7,8-tetrahydrofolate:NAD+ oxidoreductase (MNXR14706_i), EC 1.5.1.3
   2 H(+) + 2 NADH(2-) + folate <-> (6S)-5,6,7,8-tetrahydrofolate + 2 NAD(+)  (intracellular)
   Genes: TVNIR_1075
   KEGG R00937

11. 5,10-methylenetetrahydrofolate:NAD+ oxidoreductase (MNXR3643_i), EC 1.5.1.15, 1.5.1.5
   (6R)-5,10-methylenetetrahydrofolate + NAD(+) <-> NADH(2-) + (6R)-5,10-methenyltetrahydrofolate  (intracellular)
   Genes: TVNIR_3180
   KEGG R01218

12. R04326 (MNXR15637_i), EC 2.1.2.2
   H2O + N(1)-(5-phospho-D-ribosyl)glycinamide(1-) + (6R)-5,10-methenyltetrahydrofolate <-> 2 H(+) + N(2)-formyl-N(1)-(5-phospho-D-ribosyl)glycinamide(2-) + (6S)-5,6,7,8-tetrahydrofolate  (intracellular)
   Genes: TVNIR_3400
   KEGG R04326

13. 10-Formyltetrahydrofolate:5'-phosphoribosylglycinamide formyltransferase (MNXR2551_i), EC 2.1.2.2
   H(+) + N(2)-formyl-N(1)-(5-phospho-D-ribosyl)glycinamide(2-) + (6S)-5,6,7,8-tetrahydrofolate <-> 10-formyltetrahydrofolate(2-) + N(1)-(5-phospho-D-ribosyl)glycinamide(1-)  (intracellular)
   Genes: TVNIR_3400 or TVNIR_0233
   KEGG R04325

14. 10-Formyltetrahydrofolate:5'-phosphoribosyl-5-amino-4-imidazolecarboxamide formyltransferase (MNXR588_i), EC 2.1.2.3
   10-formyltetrahydrofolate(2-) + 5-amino-1-(5-phospho-D-ribosyl)imidazole-4-carboxamide(2-) <-> 5-formamido-1-(5-phospho-D-ribosyl)imidazole-4-carboxamide(2-) + (6S)-5,6,7,8-tetrahydrofolate  (intracellular)
   Genes: TVNIR_0233 or TVNIR_3400
   KEGG R04560

15. 5,10-Methylenetetrahydrofolate:glycine hydroxymethyltransferase (MNXR2619_i), EC 2.1.2.1
   (6R)-5,10-methylenetetrahydrofolate + H2O + glycine <-> L-serine + (6S)-5,6,7,8-tetrahydrofolate  (intracellular)
   Genes: TVNIR_2878 or TVNIR_1064
   KEGG R00945

16. S-aminomethyldihydrolipoylprotein:(6S)-tetrahydrofolate aminomethyltransferase (ammonia-forming) (MNXR55550_i), EC 2.1.2.10
   NH4(+) + dihydrolipoylprotein + (6R)-5,10-methylenetetrahydrofolate <-> (6S)-5,6,7,8-tetrahydrofolate + S(8)-aminomethyldihydrolipoylprotein  (intracellular)
   Genes: TVNIR_1064 or TVNIR_2878
   KEGG R04125

17. 10-Formyltetrahydrofolate amidohydrolase (MNXR2317_i), EC 3.5.1.10
   H2O + 10-formyltetrahydrofolate(2-) <-> H(+) + formate + (6S)-5,6,7,8-tetrahydrofolate  (intracellular)
   Genes: TVNIR_1246
   KEGG R00944

18. Formate:tetrahydrofolate ligase (ADP-forming) (MNXR2319_i), EC 3.5.4.9, 6.3.4.3
   ATP + formate + (6S)-5,6,7,8-tetrahydrofolate <-> 10-formyltetrahydrofolate(2-) + ADP + phosphate  (intracellular)
   Genes: TVNIR_0233 or TVNIR_3400
   KEGG R00943

19. 5,10-Methenyltetrahydrofolate 5-hydrolase (decyclizing) (MNXR3641_i), EC 3.5.4.9, 6.3.4.3
   H2O + (6R)-5,10-methenyltetrahydrofolate <-> H(+) + 10-formyltetrahydrofolate(2-)  (intracellular)
   Genes: TVNIR_3180
   KEGG R01655

20. 10-Formyltetrahydrofolate:L-methionyl-tRNA N-formyltransferase (MNXR55425_i), EC 2.1.2.9
   (6S)-5,6,7,8-tetrahydrofolate + N-formylmethionyl-tRNA(fMet) <-> 10-formyltetrahydrofolate(2-) + Met-tRNA(Met)  (intracellular)
   Genes: TVNIR_0418
   KEGG R03940

21. 5,6,7,8-tetrahydrofolate:NADP+ oxidoreductase (MNXR14707_i), EC 1.5.1.3
   2 H(+) + 2 NADPH + folate <-> 2 NADP(+) + (6S)-5,6,7,8-tetrahydrofolate  (intracellular)
   Genes: TVNIR_1075
   KEGG R00940

22. 5,10-methylenetetrahydrofolate:NADP+ oxidoreductase (MNXR3642_i), EC 1.5.1.5
   (6R)-5,10-methylenetetrahydrofolate + NADP(+) <-> (6R)-5,10-methenyltetrahydrofolate + NADPH  (intracellular)
   Genes: TVNIR_3180
   KEGG R01220

23. 5-Formyltetrahydrofolate cyclo-ligase (ADP-forming) (MNXR55443_i), EC 6.3.3.2
   H(+) + ATP + 5-Formyltetrahydrofolate <-> H(+) + (6R)-5,10-methenyltetrahydrofolate + ADP + phosphate  (intracellular)
   Genes: TVNIR_1056
   KEGG R02301

24. S-Aminomethyldihydrolipoylprotein:(6S)-tetrahydrofolate aminomethyltransferase (ammonia-forming) (MNXR55428_i), EC 2.1.2.10
   H2O + (6R)-5,10-methenyltetrahydrofolate <-> H(+) + 5-Formyltetrahydrofolate  (intracellular)
   Genes: TVNIR_1064
   KEGG R02300

25. 5,10-Methylenetetrahydrofolate:D-alanine 2-hydroxymethyltransferase (MNXR14750_i), EC 2.1.2.7
   D-alanine zwitterion + (6R)-5,10-methylenetetrahydrofolate + H2O <-> 2-methylserine zwitterion + (6S)-5,6,7,8-tetrahydrofolate  (intracellular)
   Genes: TVNIR_1064 or TVNIR_2878
   KEGG R01225

Genes: TVNIR_3400, TVNIR_0233, TVNIR_1076, TVNIR_2878, TVNIR_1064, TVNIR_0239, TVNIR_3003, TVNIR_1246, TVNIR_1075, TVNIR_0337, TVNIR_3180, TVNIR_1056, TVNIR_0418